seed:Acetyl-CoA fermentation to Butyrate/AcetylCoA to CrotonoylCoA in Pseudomonas putida KT2440
Subsystem of Pseudomonas putida KT2440 merged with RP_model_1_4 (brsynth/rptools), a genome-scale metabolic model of Pseudomonas putida KT2440. It holds 4 reactions and 6 genes.

reaction | equation | compartment | EC | gene rule | PMID
R2460D271 | H2O + (2E)-butenoyl-CoA <=> (3S)-hydroxybutanoyl-CoA | cytoplasm | 4.2.1.150, 4.2.1.17, 4.2.1.55 | FADB_PSEPK or Q88KS2_PSEPK | -
RDE884053 | (3S)-hydroxybutanoyl-CoA + NAD(+) => H(+) + NADH + acetoacetyl-CoA | cytoplasm | 1.1.1.35 | FADB_PSEPK or Q88KS5_PSEPK | -
R43732CB3_1 | CoA + acetoacetyl-CoA => 2 acetyl-CoA | cytoplasm | 2.3.1.9 | FADA_PSEPK or Q88KS4_PSEPK | -
R43732CB3_2 | CoA + acetoacetyl-CoA <=> 2 acetyl-CoA | cytoplasm | 2.3.1.9 | Q88L84_PSEPK | -